One subsystem of C4GEM_v3 (hageman/DigiGEM), a genome-scale metabolic model of an organism or community that the file does not name: 12 reactions.

- Acetyl-CoA + L-Serine -> CoA + O-Acetyl-L-serine in the cytosol. serine O-acetyltransferase, putative (EC 2.3.1.30), no gene assigned.
- Hydrogen sulfide + O-Acetyl-L-serine -> Acetate + L-Cysteine in the cytosol. pyridoxal-5'-phosphate-dependent enzyme, beta family protein, no gene assigned.
- H2O + L-Cysteine -> Hydrogen sulfide + NH3 + Pyruvate in the cytosol. cystathionine beta-lyase, chloroplast / beta-cystathionase / cysteine lyase (CBL), no gene assigned.
- ATP + L-Cysteine + tRNA(Cys) -> AMP + L-Cysteinyl-tRNA(Cys) + Pyrophosphate in the cytosol. tRNA synthetase class I (C) family protein (EC 6.1.1.16), no gene assigned.
- O-Acetyl-L-serine + Thiosulfate -> Acetate + S-Sulfo-L-cysteine in the cytosol. pyridoxal-5'-phosphate-dependent enzyme, beta family protein (EC 2.5.1.47), no gene assigned.
- H+ + O-Acetyl-L-serine + Thioredoxin + Thiosulfate -> Acetate + L-Cysteine + Oxidized thioredoxin + Sulfite in the cytosol. pyridoxal-5'-phosphate-dependent enzyme, beta family protein, no gene assigned.
- H2O + L-Cystine -> NH3 + Pyruvate + Thiocysteine in the cytosol. cystathionine beta-lyase, chloroplast / beta-cystathionase / cysteine lyase (CBL), no gene assigned.
- 2-Aminoacrylate + 3'-Phosphoadenylyl sulfate -> Adenosine 3',5'-bisphosphate + L-Cysteate in the cytosol. steroid sulfotransferase, putative (EC 2.8.2.-), no gene assigned.
- 2-Oxoglutarate + L-Cysteate <-> 3-Sulfopyruvate + Glutamate in the cytosol. aspartate aminotransferase, cytoplasmic isozyme 2 / transaminase A (ASP4) (EC 2.6.1.1), no gene assigned.
- Glutamate + Mercaptopyruvate -> 2-Oxoglutarate + L-Cysteine in the cytosol. aspartate aminotransferase, cytoplasmic isozyme 2 / transaminase A (ASP4) (EC 2.6.1.1), no gene assigned.
- 2-Oxoglutarate + 3-Sulfino-L-alanine -> 3-Sulfinylpyruvate + Glutamate in the cytosol. aspartate aminotransferase, cytoplasmic isozyme 2 / transaminase A (ASP4) (EC 2.6.1.1), no gene assigned.
- Mercaptopyruvate + NADH -> 3-Mercaptolactate + NAD+ in the cytosol. L-lactate dehydrogenase, putative (EC 1.1.1.27), no gene assigned.

Subsystem: Cysteine metabolism